Nostoc-punctiforme (paromita98/RECONSTRUCTION-OF-GENOME-SCALE-METABOLIC-MODEL): syringetin biosynthesis
Organism: Nostoc punctiforme
6 reactions.

- H+ + O2 + NADPH + Naringenin -> H2O + NADP + Eriodictyol in the cytosol. flavonoid,NADPH:oxygen oxidoreductase (3'-hydroxylating) (EC 1.14.14.82, 1.14.13.21), no gene assigned. KEGG R02442; MetaNetX MNXR107508.
- H+ + O2 + NADPH + Aromadendrin -> H2O + NADP + Taxifolin in the cytosol. flavonoid,NADPH:oxygen oxidoreductase (3'-hydroxylating) (EC 1.14.14.82, 1.14.13.21), no gene assigned. KEGG R03124; MetaNetX MNXR107964.
- H+ + O2 + NADPH + Apigenin -> H2O + NADP + Luteolin in the cytosol. flavonoid,NADPH:oxygen oxidoreductase (3'-hydroxylating) (EC 1.14.14.82, 1.14.13.21), no gene assigned. KEGG R06537; MetaNetX MNXR110330.
- O2 + NADPH + Luteolin -> H2O + NADP + Quercetin in the cytosol. flavonoid,NADPH:oxygen oxidoreductase (3'-hydroxylating) (EC 1.14.14.82, 1.14.13.21), no gene assigned.
- H+ + O2 + NADPH + Liquiritigenin -> H2O + NADP + Butin in the cytosol. flavonoid,NADPH:oxygen oxidoreductase (3'-hydroxylating) (EC 1.14.14.82, 1.14.13.21), no gene assigned. KEGG R08002; MetaNetX MNXR111585.
- H+ + O2 + NADPH + Garbanzol -> H2O + NADP + Fustin in the cytosol. flavonoid,NADPH:oxygen oxidoreductase (3'-hydroxylating) (EC 1.14.14.82, 1.14.13.21), no gene assigned. KEGG R08032; MetaNetX MNXR111614.